One subsystem of AGORA2 Salmonella enterica subsp enterica serovar Montevideo str 366867, a genome-scale metabolic model of Salmonella enterica subsp enterica serovar Montevideo str 366867, version 2.01: 4 reactions and 9 genes.

1. Retinol Dehydrogenase (All-Trans), EC 1.1.1.1, 1.1.1.105
   Nicotinamide adenine dinucleotide + All-trans-Retinol <=> proton + Nicotinamide adenine dinucleotide - reduced + All-trans-Retinal  (cytosol)
   Genes: SEEM867_RS09540 or SEEM867_RS08580 or SEEM867_RS15475 or WP_000864935.1 or WP_000152572.1

2. Retinol Isomerase (11-Cis), EC 5.2.1.7
   All-trans-Retinol <=> 11-cis-retinol  (cytosol)
   Genes: WP_001216339.1

3. Long-Chain-Alcohol O-Fatty-Acyltransferase, EC 2.3.1.75, 2.3.1.76, 2.3.1.135
   Palmitoyl-CoA (n-C16:0CoA) + 11-cis-retinol <=> 11-Cis-Retinyl-Palmitate + Coenzyme A  (cytosol)
   Genes: WP_000582934.1 or WP_000086692.1 or SEEM867_RS02940

4. Acyl-CoA:retinol O-acyltransferase
   Acyl coenzyme A + All-trans-Retinol <=> Retinyl Ester + Coenzyme A + proton  (cytosol)
   Genes: WP_000582934.1 or SEEM867_RS02940 or WP_000086692.1

Subsystem: Vitamin A metabolism